Path2Models BMID000000140716: Pentose and glucuronate interconversions
Organism: Synechocystis sp. PCC 6803 substr. PCC-N
4 reactions and 6 genes.
The model assigns no subsystems; reactions are grouped by the KEGG pathway of their KEGG reaction, so a group may be only a fragment of its pathway. Arrows are two-way because the pipeline did not curate directions.

reaction | equation | compartment | EC | gene rule | PMID
MNXR4653_i: D-Ribulose-5-phosphate 3-epimerase | D-xylulose 5-phosphate(2-) ⇌ D-ribulose 5-phosphate(2-) | intracellular | 5.1.3.1 | SYNPCCN_1561 or MetaCyc_GJOT_1581_MONOMER | -
MNXR24865_i: UDP-glucose:NAD+ 6-oxidoreductase | H2O + UDP-D-glucose(2-) + 2 NAD(+) ⇌ 3 H(+) + 2 NADH(2-) + UDP-alpha-D-glucuronate(3-) | intracellular | 1.1.1.22 | SYNPCCN_0273 or MetaCyc_GJOT_276_MONOMER | -
MNXR37123_i: UTP:alpha-D-glucose-1-phosphate uridylyltransferase | H(+) + diphosphate(3-) + UDP-D-glucose(2-) ⇌ H(+) + UTP (3-) + alpha-D-glucose 1-phosphate(2-) | intracellular | 2.7.7.9 | MetaCyc_GJOT_2293_MONOMER | -
MNXR757_i: L-Arabitol:NADP+ 1-oxidoreductase | H(+) + L-arabinopyranose + NADPH ⇌ NADP(+) + L-arabinitol | intracellular | 1.1.1.21 | MetaCyc_GJOT_1851_MONOMER | -